Path2Models BMID000000141892: Citrate cycle (TCA cycle)
Organism: Buchnera aphidicola subsp. Acyrthosiphon pisum (strain Tuc7)
9 reactions and 7 genes.
The model assigns no subsystems; reactions are grouped by the KEGG pathway of their KEGG reaction, so a group may be only a fragment of its pathway. Arrows are two-way because the pipeline did not curate directions.

reaction | equation | compartment | EC | gene rule | PMID
pyruvate:thiamin diphosphate acetaldehydetransferase (decarboxylating) | H(+) + H(+) + pyruvate + Thiamine diphosphate <=> CO(2) + 2-Hydroxyethyl-ThPP | intracellular | 1.2.4.1, 2.2.1.6, 4.1.1.1 | BUAPTUC7_204 or BUAPTUC7_223 or BUAPTUC7_224 or BUAPTUC7_205 or BUAPTUC7_206 | -
R03270 | H(+) + [Dihydrolipoyllysine-residue acetyltransferase] S-acetyldihydrolipoyllysine + Thiamine diphosphate <=> 2-Hydroxyethyl-ThPP + Enzyme N6-(lipoyl)lysine | intracellular | 1.2.4.1 | BUAPTUC7_204 or BUAPTUC7_205 or BUAPTUC7_206 | -
enzyme N6-(dihydrolipoyl)lysine:NAD+ oxidoreductase | H(+) + NADH(2-) + Enzyme N6-(lipoyl)lysine <=> dihydrolipoylprotein + NAD(+) | intracellular | 1.8.1.4 | BUAPTUC7_206 or BUAPTUC7_297 or BUAPTUC7_298 or BUAPTUC7_204 or BUAPTUC7_205 | -
acetyl-CoA:enzyme N6-(dihydrolipoyl)lysine S-acetyltransferase | dihydrolipoylprotein + acetyl-CoA(4-) <=> CoA + [Dihydrolipoyllysine-residue acetyltransferase] S-acetyldihydrolipoyllysine | intracellular | 2.3.1.12 | BUAPTUC7_205 or BUAPTUC7_204 or BUAPTUC7_206 | -
succinyl-CoA:enzyme N6-(dihydrolipoyl)lysine S-succinyltransferase | dihydrolipoylprotein + succinyl-CoA(5-) <=> CoA + [Dihydrolipoyllysine-residue succinyltransferase] S-succinyldihydrolipoyllysine | intracellular | 2.3.1.61 | BUAPTUC7_298 or BUAPTUC7_206 or BUAPTUC7_297 | -
R03316 | [Dihydrolipoyllysine-residue succinyltransferase] S-succinyldihydrolipoyllysine + Thiamine diphosphate <=> 3-Carboxy-1-hydroxypropyl-ThPP + Enzyme N6-(lipoyl)lysine | intracellular | 1.2.4.2 | BUAPTUC7_297 or BUAPTUC7_206 or BUAPTUC7_298 | -
R00621 | 2 H(+) + 2-oxoglutarate + Thiamine diphosphate <=> CO(2) + 3-Carboxy-1-hydroxypropyl-ThPP | intracellular | 1.2.4.2 | BUAPTUC7_297 or BUAPTUC7_206 or BUAPTUC7_298 | -
pyruvate:ferredoxin 2-oxidoreductase (CoA-acetylating) | H(+) + CO(2) + reduced ferredoxin + acetyl-CoA(4-) <=> CoA + oxidized ferredoxin + pyruvate | intracellular | 1.2.7.-, 1.2.7.1 | BUAPTUC7_204 or BUAPTUC7_205 or BUAPTUC7_206 | -
2-oxoglutarate:ferredoxin oxidoreductase (decarboxylating) | 2 H(+) + CO(2) + 2 reduced ferredoxin + succinyl-CoA(5-) <=> CoA + 2 oxidized ferredoxin + 2-oxoglutarate | intracellular | 1.2.7.3 | BUAPTUC7_206 or BUAPTUC7_297 or BUAPTUC7_298 | -

Genes: BUAPTUC7_204, BUAPTUC7_223, BUAPTUC7_224, BUAPTUC7_205, BUAPTUC7_206, BUAPTUC7_297, BUAPTUC7_298